Redox Metabolism in an organism or community that the file does not name
Subsystem of SRR9274807.asm1 (Gibbons-Lab/2021_microbiome_course_data), a genome-scale metabolic model of an organism or community that the file does not name. It holds 5 reactions and 5 genes.
The model file names no subsystems; reactions are grouped by the subsystem or pathway that their identifiers have in BiGG, VMH, KEGG or MetaCyc, so a group may be only a fragment of its pathway.

1. Aldehyde dehydrogenase  formaldehyde  NAD (ALDD1), EC 1.2.1.46
   Formaldehyde + H2O + NAD+ -> Formate + 2 H+ + NADH  (cytosol)
   Genes: k141_38_2 or k141_8_131 or k141_8_95

2. FORMCOAL
   ATP + CoA + Formate <-> AMP + Formyl-CoA(4-) + Diphosphate  (cytosol)

3. Formyl coa hydrolase (FCOAH2), EC 3.1.2.10
   Formyl-CoA(4-) + H2O -> CoA + Formate + H+  (cytosol)
   Genes: k141_45_6

4. CMCBTFL
   Carboxymycobactin T (R=8 carbon, final carbon is carboxyl group) [cytosol] + Iron (Fe3+) [extracellular space] -> Iron(III) chelated carboxymycobactin T (R=8 carbon, final carbon is carboxyl group) [cytosol]
   Genes: k141_50_27

5. CMCBTFU
   Iron(III) chelated carboxymycobactin T (R=8 carbon, final carbon is carboxyl group) -> Carboxymycobactin T (R=8 carbon, final carbon is carboxyl group) + Iron (Fe3+) + H+  (cytosol)
   Genes: k141_50_27